AGORA2 Salmonella enterica subsp enterica serovar Typhi str ST0208: Pentose and glucuronate interconversions
Organism: Salmonella enterica subsp enterica serovar Typhi str ST0208
26 reactions and 48 genes.

1. arabinose-5-phosphate isomerase (A5PISO), EC 5.3.1.13
   D-ribulose 5-phosphate(2-) ⇌ D-Arabinose 5-phosphate  (cytosol)
   Genes: Y3W_RS0100930 or (Y3W_RS25365 or Y3W_RS0112330)
   MetaNetX MNXR300

2. altronate hydrolase (ALTRH), EC 4.2.1.7
   D-Altronate → 2-Dehydro-3-deoxy-D-gluconate + H2O  (cytosol)
   Genes: Y3W_RS0120365
   MetaNetX MNXR686

3. 2-dehydro-3-deoxygluconokinase (DDGLK), EC 2.7.1.178, 2.7.1.45
   2-Dehydro-3-deoxy-D-gluconate + ATP → 2-Dehydro-3-deoxy-D-gluconate 6-phosphate + ADP + H+  (cytosol)
   Genes: Y3W_RS0100015

4. 2-deoxy-D-gluconate 3-dehydrogenase (DGC3D2)
   2-Dehydro-3-deoxy-D-gluconate + NAD+ ⇌ 2,5-Diketo-3-deoxy-D-gluconate + H+ + NADH  (cytosol)
   Genes: WP_000602495.1 or Y3W_RS0112335

5. L-arabinose isomerase (ARAI), EC 5.3.1.4
   L-arabinose ⇌ L-Ribulose  (cytosol)
   Genes: (Y3W_RS0103660 or WP_000151698.1) or (WP_001170615.1 or Y3W_RS0104785 or Y3W_RS0119080 or Y3W_RS0101945 or Y3W_RS0107705)
   MetaNetX MNXR5440

6. 2-deoxy-D-gluconate 3-dehydrogenase (DOGDH)
   2-Deoxy-D-gluconate + NAD+ ⇌ 3-Dehydro-2-deoxy-D-gluconate + H+ + NADH  (cytosol)
   Genes: WP_000602495.1 or Y3W_RS0112335

7. L-Galactono-1,4-lactone:oxygen 3-oxidoreductase (GLACOR)
   L-Galactono-1,4-lactone + O2 ⇌ L-ascorbate + Hydrogen peroxide + H+  (cytosol)
   Genes: WP_000853982.1

8. D-Galactono-1,4-lactone hydroxyacylhydrolase (GLHAH)
   gamma-D-Galactonolactone + H2O ⇌ D-Galactonate + H+  (cytosol)
   Genes: WP_000560526.1

9. ATP:D-galacturonate 1-phosphotransferase (GLRNTPT)
   ATP + D-Galacturonate ⇌ ADP + D-Galacturonate 1-phosphate  (cytosol)
   Genes: WP_000132082.1

10. glucuronate isomerase (D-glucuronate) (GUI1), EC 5.3.1.12
   D-glucuronate ⇌ D-Fructuronate  (cytosol)
   Genes: WP_000190176.1 or Y3W_RS0102760
   MetaNetX MNXR2849

11. Mannonate oxidoreductase (MANAO), EC 1.1.1.57
   D-Mannonate + NAD+ ⇌ D-Fructuronate + H+ + NADH  (cytosol)
   Genes: (Y3W_RS0105210 or WP_001181244.1 or Y3W_RS0102765) or WP_000437132.1
   MetaNetX MNXR3421

12. glucuronate isomerase (D-galacturonate) (GUI2), EC 5.3.1.12
   D-Galacturonate ⇌ D-Tagaturonate  (cytosol)
   Genes: WP_000190176.1 or Y3W_RS0102760
   MetaNetX MNXR84894

13. 3-keto-L-gulonate 6-phosphate decarboxylase (KG6PDC), EC 4.1.1.85
   3-keto-L-gulonate-6-phosphate + H+ → CO2 + L-Xylulose 5-phosphate  (cytosol)
   Genes: Y3W_RS0111140
   MetaNetX MNXR3177

14. L-ribulose-5-phosphate 3-epimerase (RB5PE), EC 5.1.3.22, 5.-.-.-
   L-Ribulose 5-phosphate ⇌ L-Xylulose 5-phosphate  (cytosol)
   Genes: 1176487.3.1151_38.peg or 1176487.3.4483_38.peg
   MetaNetX MNXR5347

15. lacaldehyde reductase (R-propane-1,2-diol forming) (LCARR), EC 1.1.1.77
   H+ + (R)-lactaldehyde + NADH ⇌ (R)-propane-1,2-diol + NAD+  (cytosol)
   Genes: WP_000009255.1 or WP_000013573.1 or Y3W_RS0122415
   MetaNetX MNXR30684

16. Lacaldehyde reductase (R-propane-1,2-diol forming), NADPH (LCARRy), EC 1.1.1.21
   H+ + (R)-lactaldehyde + NADPH ⇌ (R)-propane-1,2-diol + NADP+  (cytosol)
   Genes: Y3W_RS0104950
   MetaNetX MNXR15079

17. D-mannonate hydrolyase (MNNH), EC 4.2.1.8
   D-Mannonate → 2-Dehydro-3-deoxy-D-gluconate + H2O  (cytosol)
   Genes: Y3W_RS0102770 or WP_000815487.1
   MetaNetX MNXR3617

18. ATP:D-ribulose-5-phosphate 1-phosphotransferase (PRKIN), EC 2.7.1.19
   ATP + D-ribulose 5-phosphate(2-) ⇌ ADP + H+ + D-Ribulose 1,5-bisphosphate  (cytosol)
   Genes: WP_001274690.1 or Y3W_RS0111520
   MetaNetX MNXR8268

19. L-ribulose-phosphate 4-epimerase (RBP4E), EC 5.1.3.4
   L-Ribulose 5-phosphate ⇌ D-xylulose 5-phosphate(2-)  (cytosol)
   Genes: WP_000893174.1 or WP_000888641.1 or Y3W_RS0103655
   MetaNetX MNXR4588

20. Rhamnulokinase (RMK2), EC 2.7.1.5
   ATP + L-xylulose ⇌ ADP + H+ + L-Xylulose 1-phosphate  (cytosol)
   Genes: Y3W_RS0101820 or WP_000143961.1
   MetaNetX MNXR73818

21. UDP galactose:undecaprenyl-phosphate galactose phosphotransferase (UCPGPT)
   Undecaprenyl phosphate + UDP-D-galactose(2-) ⇌ alpha-D-Galactosyl-diphosphoundecaprenol + UMP  (cytosol)
   Genes: Y3W_RS0104795

22. UDP-glucose 4,6-hydro-lyase (UDP-4-dehydro-6-deoxy-D-glucose-forming) (UDPG46HL)
   UDPglucose ⇌ H2O + UDP-4-dehydro-6-deoxy-D-glucose  (cytosol)
   Genes: WP_000815487.1 or Y3W_RS0102770

23. UDPglucoseNAD+ oxidoreductase (UDPGDr), EC 1.1.1.22
   H2O + 2 NAD+ + UDPglucose ⇌ 3 H+ + 2 NADH + UDP-D-glucuronate  (cytosol)
   Genes: Y3W_RS0104805 or Y3W_RS0106140 or WP_000704814.1
   MetaNetX MNXR70030

24. xylose isomerase (XYLI1), EC 5.3.1.5
   aldehydo-D-xylose ⇌ D-xylulose  (cytosol)
   Genes: (WP_001149568.1 or Y3W_RS0109260) or (Y3W_RS0116630 or WP_000790033.1)
   MetaNetX MNXR93714

25. 3-Dehydro-L-gulonate:NAD+ 2-oxidoreductase (3DGUR), EC 1.1.1.130
   3-dehydro-L-gulonate + NADP+ ⇌ (4R,5S)-4,5,6-trihydroxy-2,3-dioxohexanoate + H+ + NADPH  (cytosol)
   Genes: Y3W_RS0109220 or Y3W_RS0109220
   MetaNetX MNXR5409

26. 2,3 dioxo-L-gulonate reductase (DOGULNR), EC 1.1.1.-
   (4R,5S)-4,5,6-trihydroxy-2,3-dioxohexanoate + H+ + NADH → 3-dehydro-L-gulonate + NAD+  (cytosol)
   Genes: Y3W_RS0109220 or Y3W_RS0109220
   MetaNetX MNXR1722

Genes: Y3W_RS0109220, Y3W_RS0100930, Y3W_RS25365, Y3W_RS0112330, Y3W_RS0120365, Y3W_RS0103660, WP_000151698.1, WP_001170615.1, Y3W_RS0104785, Y3W_RS0119080, Y3W_RS0101945, Y3W_RS0107705, Y3W_RS0100015, WP_000602495.1, Y3W_RS0112335, WP_000853982.1, WP_000560526.1, WP_000132082.1, WP_000190176.1, Y3W_RS0102760, Y3W_RS0111140, WP_000009255.1, WP_000013573.1, Y3W_RS0122415, Y3W_RS0104950, Y3W_RS0105210, WP_001181244.1, Y3W_RS0102765, WP_000437132.1, Y3W_RS0102770, WP_000815487.1, WP_001274690.1, Y3W_RS0111520, 1176487.3.1151_38.peg, 1176487.3.4483_38.peg, WP_000893174.1, WP_000888641.1, Y3W_RS0103655, Y3W_RS0101820, WP_000143961.1, Y3W_RS0104795, Y3W_RS0104805, Y3W_RS0106140, WP_000704814.1, WP_001149568.1, Y3W_RS0109260, Y3W_RS0116630, WP_000790033.1